Metabolic pathways - Flavobacterium sediminis (part 2 of 5)
KEGG pathway fse01100
Organism: Flavobacterium sediminis (Prokaryotes > Bacteria > Bacteroidota > Flavobacterium)
Projected from a reference pathway through KEGG orthologs, so not all of it need apply to this organism.
Only part of this genome's gene assignments is listed here.

Lipoic acid biosynthesis, plants and bacteria, octanoyl-ACP => dihydrolipoyl-E2/H (module M00881, complete in this genome):
(4) [Glycine cleavage system H]-N6-octanoyl-L-lysine <=> Dihydrolipoylprotein. [Glycine cleavage system H]-N6-octanoyl-L-lysine + [Fe-S] cluster scaffold protein carrying a [4Fe-4S]2+ cluster + 2 S-Adenosyl-L-methionine + 2 Reduced [2Fe-2S] ferredoxin + 8 H+ <=> Dihydrolipoylprotein + [Fe-S] cluster scaffold protein + 2 Hydrogen sulfide + 4 Fe2+ + 2 L-Methionine + 2 5'-Deoxyadenosine + 2 Oxidized [2Fe-2S] ferredoxin (R12424, EC 2.8.1.8). Catalysed by lipoyl synthase: lipA.

Proline metabolism (module M00972, complete in this genome):
(1) L-Ornithine <=> L-Glutamate 5-semialdehyde. L-Ornithine + 2-Oxoglutarate <=> L-Glutamate 5-semialdehyde + L-Glutamate (R00667, EC 2.6.1.13). Catalysed by ornithine--oxo-acid transaminase: rocD (DI487_11970).
(2) L-Glutamate 5-semialdehyde <=> (S)-1-Pyrroline-5-carboxylate. L-Glutamate 5-semialdehyde <=> (S)-1-Pyrroline-5-carboxylate + H2O (R03314). Non-enzymatic.
(3) (S)-1-Pyrroline-5-carboxylate <=> L-Proline. L-Proline + NAD+ <=> (S)-1-Pyrroline-5-carboxylate + NADH + H+ (R01248, EC 1.5.1.2). Catalysed by pyrroline-5-carboxylate reductase: proC (DI487_01750). Alternatively: L-Proline + NADP+ <=> (S)-1-Pyrroline-5-carboxylate + NADPH + H+ (R01251, EC 1.5.1.2). Catalysed by pyrroline-5-carboxylate reductase: proC.
(4) L-Proline <=> (S)-1-Pyrroline-5-carboxylate. L-Proline + Quinone <=> (S)-1-Pyrroline-5-carboxylate + Hydroquinone (R01253, EC 1.5.5.2). Catalysed by proline dehydrogenase: DI487_15155.

UDP-GalNAcA biosynthesis, UDP-GlcNAc => UDP-GalNAcA (module M01036, complete in this genome):
(1) UDP-N-acetyl-alpha-D-glucosamine <=> UDP-N-acetyl-2-amino-2-deoxy-D-glucuronate. UDP-N-acetyl-alpha-D-glucosamine + 2 NAD+ + H2O <=> UDP-N-acetyl-2-amino-2-deoxy-D-glucuronate + 2 NADH + 2 H+ (R00421, EC 1.1.1.136). Catalysed by UDP-N-acetyl-D-glucosamine/UDP-N-acetyl-D-galactosamine dehydrogenase: DI487_03745.
(2) UDP-N-acetyl-2-amino-2-deoxy-D-glucuronate <=> UDP-N-acetyl-D-galactosaminuronic acid (R08706, EC 5.1.3.45). Catalysed by UDP-N-acetylglucosamine/UDP-N-acetyl-alpha-D-glucosaminouronate 4-epimerase: DI487_03755.
(3) From the substrate of step 1: UDP-N-acetyl-alpha-D-glucosamine <=> UDP-N-acetyl-D-galactosamine (R00418, EC 5.1.3.7). Catalysed by UDP-N-acetylglucosamine/UDP-N-acetyl-alpha-D-glucosaminouronate 4-epimerase: DI487_03755.
(4) UDP-N-acetyl-D-galactosamine <=> UDP-N-acetyl-D-galactosaminuronic acid. UDP-N-acetyl-D-galactosamine + 2 NAD+ + H2O <=> UDP-N-acetyl-D-galactosaminuronic acid + 2 NADH + 2 H+ (R06894, EC 1.1.1.-). Catalysed by UDP-N-acetyl-D-glucosamine/UDP-N-acetyl-D-galactosamine dehydrogenase: DI487_03745.

Serine biosynthesis, glycerate-3P => serine (module M00020, complete in this genome):
(1) 3-Phospho-D-glycerate <=> 3-Phosphonooxypyruvate. 3-Phospho-D-glycerate + NAD+ <=> 3-Phosphonooxypyruvate + NADH + H+ (R01513, EC 1.1.1.95). Catalysed by D-3-phosphoglycerate dehydrogenase / 2-oxoglutarate reductase: DI487_11840.
(2) 3-Phosphonooxypyruvate <=> O-Phospho-L-serine. O-Phospho-L-serine + 2-Oxoglutarate <=> 3-Phosphonooxypyruvate + L-Glutamate (R04173, EC 2.6.1.52). Catalysed by phosphoserine aminotransferase: DI487_11845.
(3) O-Phospho-L-serine <=> L-Serine. O-Phospho-L-serine + H2O <=> L-Serine + Orthophosphate (R00582, EC 3.1.3.3). Catalysed by phosphoserine phosphatase: serB (DI487_14450).

C10-C20 isoprenoid biosynthesis, bacteria (module M00364, complete in this genome):
(1) Dimethylallyl diphosphate + Isopentenyl diphosphate <=> Geranyl diphosphate. Dimethylallyl diphosphate + Isopentenyl diphosphate <=> Diphosphate + Geranyl diphosphate (R01658, EC 2.5.1.1). Catalysed by geranylgeranyl diphosphate synthase, type II: DI487_07725.
(2) Geranyl diphosphate + Isopentenyl diphosphate <=> trans,trans-Farnesyl diphosphate. Geranyl diphosphate + Isopentenyl diphosphate <=> Diphosphate + trans,trans-Farnesyl diphosphate (R02003, EC 2.5.1.10). Catalysed by geranylgeranyl diphosphate synthase, type II: DI487_07725.
(3) trans,trans-Farnesyl diphosphate + Isopentenyl diphosphate <=> Geranylgeranyl diphosphate. trans,trans-Farnesyl diphosphate + Isopentenyl diphosphate <=> Diphosphate + Geranylgeranyl diphosphate (R02061, EC 2.5.1.29). Catalysed by geranylgeranyl diphosphate synthase, type II: DI487_07725.

Phosphatidylethanolamine (PE) biosynthesis, PA => PS => PE (module M00093, complete in this genome):
(1) Phosphatidate <=> CDP-diacylglycerol. CTP + Phosphatidate <=> Diphosphate + CDP-diacylglycerol (R01799, EC 2.7.7.41). Catalysed by phosphatidate cytidylyltransferase: DI487_11995.
(2) CDP-diacylglycerol <=> Phosphatidylserine. CDP-diacylglycerol + L-Serine <=> CMP + Phosphatidylserine (R01800, EC 2.7.8.8). Catalysed by CDP-diacylglycerol---serine O-phosphatidyltransferase: DI487_03420.
(3) Phosphatidylserine <=> Phosphatidylethanolamine. Phosphatidylserine <=> Phosphatidylethanolamine + CO2 (R02055, EC 4.1.1.65). Catalysed by phosphatidylserine decarboxylase: DI487_11990.

GDP-L-Fuc biosynthesis, GDP-Man => GDP-L-Fuc (module M01016, complete in this genome):
(1) GDP-mannose <=> GDP-4-dehydro-6-deoxy-D-mannose. GDP-mannose <=> GDP-4-dehydro-6-deoxy-D-mannose + H2O (R00888, EC 4.2.1.47). Catalysed by GDPmannose 4,6-dehydratase: gmd (DI487_07160).
(2) GDP-4-dehydro-6-deoxy-D-mannose <=> GDP-L-fucose. GDP-L-fucose + NADP+ <=> GDP-4-dehydro-6-deoxy-D-mannose + NADPH + H+ (R05692, EC 1.1.1.271). Catalysed by GDP-L-fucose synthase: DI487_07155.

Tetrahydrofolate biosynthesis, GTP => THF (module M00126, partly present):
(1) GTP <=> Formamidopyrimidine nucleoside triphosphate. GTP + H2O <=> Formamidopyrimidine nucleoside triphosphate (R00428, EC 3.5.4.16). Catalysed by GTP cyclohydrolase IA: DI487_01165.
(2) Formamidopyrimidine nucleoside triphosphate <=> 2,5-Diaminopyrimidine nucleoside triphosphate. Formamidopyrimidine nucleoside triphosphate + H2O <=> 2,5-Diaminopyrimidine nucleoside triphosphate + Formate (R05046, EC 3.5.4.16). Catalysed by GTP cyclohydrolase IA: DI487_01165.
(3) 2,5-Diaminopyrimidine nucleoside triphosphate <=> 2,5-Diamino-6-(5'-triphosphoryl-3',4'-trihydroxy-2'-oxopentyl)-amino-4-oxopyrimidine (R05048, EC 3.5.4.16). Catalysed by GTP cyclohydrolase IA: DI487_01165.
(4) 2,5-Diamino-6-(5'-triphosphoryl-3',4'-trihydroxy-2'-oxopentyl)-amino-4-oxopyrimidine <=> 7,8-Dihydroneopterin 3'-triphosphate. 7,8-Dihydroneopterin 3'-triphosphate + H2O <=> 2,5-Diamino-6-(5'-triphosphoryl-3',4'-trihydroxy-2'-oxopentyl)-amino-4-oxopyrimidine (R04639, EC 3.5.4.16). Catalysed by GTP cyclohydrolase IA: DI487_01165.
(5) 7,8-Dihydroneopterin 3'-triphosphate <=> Dihydroneopterin phosphate. Reaction R04638.
(6) Dihydroneopterin phosphate <=> 7,8-Dihydroneopterin. Reaction R04621.
- Alternative to steps 5-6: 7,8-Dihydroneopterin 3'-triphosphate <=> 7,8-Dihydroneopterin. 7,8-Dihydroneopterin 3'-triphosphate + 3 H2O <=> 7,8-Dihydroneopterin + 3 Orthophosphate (R04620, EC 3.1.3.1). Catalysed by alkaline phosphatase D: DI487_06215.
(7) 7,8-Dihydroneopterin <=> 6-(Hydroxymethyl)-7,8-dihydropterin. 7,8-Dihydroneopterin <=> Glycolaldehyde + 6-(Hydroxymethyl)-7,8-dihydropterin (R03504, EC 4.1.2.25). Catalysed by 7,8-dihydroneopterin aldolase/epimerase/oxygenase: folB (DI487_07045).
(8) 6-(Hydroxymethyl)-7,8-dihydropterin <=> 6-Hydroxymethyl-7,8-dihydropterin diphosphate. Reaction R03503.
(9) From the product of step 7: 6-(Hydroxymethyl)-7,8-dihydropterin <=> Dihydropteroate. 6-(Hydroxymethyl)-7,8-dihydropterin + 4-Aminobenzoate <=> Dihydropteroate + H2O (R03066, EC 2.5.1.15). Catalysed by dihydropteroate synthase: folP (DI487_13500).
(10) From the product of step 8: 6-Hydroxymethyl-7,8-dihydropterin diphosphate <=> Dihydropteroate. 6-Hydroxymethyl-7,8-dihydropterin diphosphate + 4-Aminobenzoate <=> Diphosphate + Dihydropteroate (R03067, EC 2.5.1.15). Catalysed by dihydropteroate synthase: folP.
(11) Dihydropteroate <=> Dihydrofolate. ATP + Dihydropteroate + L-Glutamate <=> ADP + Orthophosphate + Dihydrofolate (R02237, EC 6.3.2.12, 6.3.2.17). Catalysed by dihydrofolate synthase / folylpolyglutamate synthase: DI487_04385.
(12) Dihydrofolate <=> Tetrahydrofolate. Tetrahydrofolate + NAD+ <=> Dihydrofolate + NADH + H+ (R00936, EC 1.5.1.3). Catalysed by dihydrofolate reductase: DI487_04690. Alternatively: Tetrahydrofolate + NADP+ <=> Dihydrofolate + NADPH + H+ (R00939, EC 1.5.1.3). Catalysed by dihydrofolate reductase: DI487_04690.

De novo purine biosynthesis, PRPP + glutamine => IMP (module M00048, partly present):
(1) 5-Phospho-alpha-D-ribose 1-diphosphate + L-Glutamine <=> 5-Phosphoribosylamine. 5-Phosphoribosylamine + Diphosphate + L-Glutamate <=> L-Glutamine + 5-Phospho-alpha-D-ribose 1-diphosphate + H2O (R01072, EC 2.4.2.14). Catalysed by amidophosphoribosyltransferase: DI487_06095.
(2) 5-Phosphoribosylamine <=> 5'-Phosphoribosylglycinamide. ATP + 5-Phosphoribosylamine + Glycine <=> ADP + Orthophosphate + 5'-Phosphoribosylglycinamide (R04144, EC 6.3.4.13). Catalysed by phosphoribosylamine---glycine ligase: DI487_07250.
(3) 5'-Phosphoribosylglycinamide <=> 5'-Phosphoribosyl-N-formylglycinamide. 10-Formyltetrahydrofolate + 5'-Phosphoribosylglycinamide <=> Tetrahydrofolate + 5'-Phosphoribosyl-N-formylglycinamide (R04325, EC 2.1.2.2). Catalysed by phosphoribosylglycinamide formyltransferase 1: DI487_06110. Alternatively: Formate + ATP + 5'-Phosphoribosylglycinamide <=> ADP + Orthophosphate + 5'-Phosphoribosyl-N-formylglycinamide (R06974, EC 6.3.1.21). Catalysed by phosphoribosylglycinamide formyltransferase 2: purT (DI487_09335).
(4) 5'-Phosphoribosyl-N-formylglycinamide <=> 2-(Formamido)-N1-(5'-phosphoribosyl)acetamidine. ATP + 5'-Phosphoribosyl-N-formylglycinamide + L-Glutamine + H2O <=> ADP + Orthophosphate + 2-(Formamido)-N1-(5'-phosphoribosyl)acetamidine + L-Glutamate (R04463, EC 6.3.5.3). Catalysed by phosphoribosylformylglycinamidine synthase: DI487_00220.
(5) 2-(Formamido)-N1-(5'-phosphoribosyl)acetamidine <=> Aminoimidazole ribotide. Reaction R04208.
(6) Aminoimidazole ribotide <=> 5-Carboxyamino-1-(5-phospho-D-ribosyl)imidazole. ATP + Aminoimidazole ribotide + HCO3- <=> ADP + Orthophosphate + 5-Carboxyamino-1-(5-phospho-D-ribosyl)imidazole (R07404, EC 6.3.4.18). Catalysed by 5-(carboxyamino)imidazole ribonucleotide synthase: DI487_04195.
(7) 5-Carboxyamino-1-(5-phospho-D-ribosyl)imidazole <=> 1-(5-Phospho-D-ribosyl)-5-amino-4-imidazolecarboxylate (R07405, EC 5.4.99.18). Catalysed by 5-(carboxyamino)imidazole ribonucleotide mutase: purE (DI487_04200).
(8) 1-(5-Phospho-D-ribosyl)-5-amino-4-imidazolecarboxylate <=> 1-(5'-Phosphoribosyl)-5-amino-4-(N-succinocarboxamide)-imidazole. ATP + 1-(5-Phospho-D-ribosyl)-5-amino-4-imidazolecarboxylate + L-Aspartate <=> ADP + Orthophosphate + 1-(5'-Phosphoribosyl)-5-amino-4-(N-succinocarboxamide)-imidazole (R04591, EC 6.3.2.6). Catalysed by phosphoribosylaminoimidazole-succinocarboxamide synthase: DI487_13420.
(9) 1-(5'-Phosphoribosyl)-5-amino-4-(N-succinocarboxamide)-imidazole <=> 1-(5'-Phosphoribosyl)-5-amino-4-imidazolecarboxamide. 1-(5'-Phosphoribosyl)-5-amino-4-(N-succinocarboxamide)-imidazole <=> Fumarate + 1-(5'-Phosphoribosyl)-5-amino-4-imidazolecarboxamide (R04559, EC 4.3.2.2). Catalysed by adenylosuccinate lyase: DI487_01060.
(10) 1-(5'-Phosphoribosyl)-5-amino-4-imidazolecarboxamide <=> 1-(5'-Phosphoribosyl)-5-formamido-4-imidazolecarboxamide. 10-Formyltetrahydrofolate + 1-(5'-Phosphoribosyl)-5-amino-4-imidazolecarboxamide <=> Tetrahydrofolate + 1-(5'-Phosphoribosyl)-5-formamido-4-imidazolecarboxamide (R04560, EC 2.1.2.3). Catalysed by phosphoribosylaminoimidazolecarboxamide formyltransferase / IMP cyclohydrolase: DI487_05870.
(11) 1-(5'-Phosphoribosyl)-5-formamido-4-imidazolecarboxamide <=> IMP. IMP + H2O <=> 1-(5'-Phosphoribosyl)-5-formamido-4-imidazolecarboxamide (R01127, EC 3.5.4.10). Catalysed by phosphoribosylaminoimidazolecarboxamide formyltransferase / IMP cyclohydrolase: DI487_05870.

Histidine biosynthesis, PRPP => histidine (module M00026, partly present):
(1) 5-Phospho-alpha-D-ribose 1-diphosphate <=> 1-(5-Phospho-D-ribosyl)-ATP. 1-(5-Phospho-D-ribosyl)-ATP + Diphosphate <=> ATP + 5-Phospho-alpha-D-ribose 1-diphosphate (R01071, EC 2.4.2.17). Catalysed by ATP phosphoribosyltransferase: DI487_15005.
(2) 1-(5-Phospho-D-ribosyl)-ATP <=> Phosphoribosyl-AMP. 1-(5-Phospho-D-ribosyl)-ATP + H2O <=> Phosphoribosyl-AMP + Diphosphate (R04035, EC 3.6.1.31). Catalysed by phosphoribosyl-AMP cyclohydrolase / phosphoribosyl-ATP pyrophosphohydrolase: DI487_14970.
(3) Phosphoribosyl-AMP <=> 5-(5-Phospho-D-ribosylaminoformimino)-1-(5-phosphoribosyl)-imidazole-4-carboxamide. Phosphoribosyl-AMP + H2O <=> 5-(5-Phospho-D-ribosylaminoformimino)-1-(5-phosphoribosyl)-imidazole-4-carboxamide (R04037, EC 3.5.4.19). Catalysed by phosphoribosyl-AMP cyclohydrolase / phosphoribosyl-ATP pyrophosphohydrolase: DI487_14970.
(4) 5-(5-Phospho-D-ribosylaminoformimino)-1-(5-phosphoribosyl)-imidazole-4-carboxamide <=> N-(5'-Phospho-D-1'-ribulosylformimino)-5-amino-1-(5''-phospho-D-ribosyl)-4-imidazolecarboxamide (R04640, EC 5.3.1.16). Catalysed by phosphoribosylformimino-5-aminoimidazole carboxamide ribotide isomerase: hisA (DI487_14980).
(5) N-(5'-Phospho-D-1'-ribulosylformimino)-5-amino-1-(5''-phospho-D-ribosyl)-4-imidazolecarboxamide <=> D-erythro-1-(Imidazol-4-yl)glycerol 3-phosphate. N-(5'-Phospho-D-1'-ribulosylformimino)-5-amino-1-(5''-phospho-D-ribosyl)-4-imidazolecarboxamide + L-Glutamine <=> D-erythro-1-(Imidazol-4-yl)glycerol 3-phosphate + 1-(5'-Phosphoribosyl)-5-amino-4-imidazolecarboxamide + L-Glutamate (R04558, EC 4.3.2.10). Catalysed by imidazole glycerol-phosphate synthase subunit HisF: DI487_14975.
(6) D-erythro-1-(Imidazol-4-yl)glycerol 3-phosphate <=> 3-(Imidazol-4-yl)-2-oxopropyl phosphate. D-erythro-1-(Imidazol-4-yl)glycerol 3-phosphate <=> 3-(Imidazol-4-yl)-2-oxopropyl phosphate + H2O (R03457, EC 4.2.1.19). Catalysed by imidazoleglycerol-phosphate dehydratase / histidinol-phosphatase: DI487_14990.
(7) 3-(Imidazol-4-yl)-2-oxopropyl phosphate <=> L-Histidinol phosphate. L-Histidinol phosphate + 2-Oxoglutarate <=> 3-(Imidazol-4-yl)-2-oxopropyl phosphate + L-Glutamate (R03243, EC 2.6.1.9). Catalysed by histidinol-phosphate aminotransferase: hisC (DI487_14995).
(8) L-Histidinol phosphate <=> L-Histidinol. L-Histidinol phosphate + H2O <=> L-Histidinol + Orthophosphate (R03013, EC 3.1.3.15). Catalysed by imidazoleglycerol-phosphate dehydratase / histidinol-phosphatase: DI487_14990.
(9) L-Histidinol <=> L-Histidinal. L-Histidinol + NAD+ <=> L-Histidinal + NADH + H+ (R03012, EC 1.1.1.23). Catalysed by histidinol dehydrogenase: hisD (DI487_15000).
(10) L-Histidinal <=> L-Histidine. L-Histidinal + H2O + NAD+ <=> L-Histidine + NADH + H+ (R01163, EC 1.1.1.23). Catalysed by histidinol dehydrogenase: hisD.

Valine/isoleucine biosynthesis, pyruvate => valine / 2-oxobutanoate => isoleucine (module M00019, partly present):
(1) Pyruvate <=> (S)-2-Acetolactate. (S)-2-Acetolactate + CO2 <=> 2 Pyruvate (R00226, EC 2.2.1.6). Catalysed by acetolactate synthase I/II/III large subunit: ilvB (DI487_10555); acetolactate synthase I/III small subunit: ilvN (DI487_10550).
(2) (S)-2-Acetolactate <=> 3-Hydroxy-3-methyl-2-oxobutanoic acid (R05071, EC 1.1.1.86). Catalysed by ketol-acid reductoisomerase: ilvC (DI487_10545).
(3) 3-Hydroxy-3-methyl-2-oxobutanoic acid => (R)-2,3-Dihydroxy-3-methylbutanoate. (R)-2,3-Dihydroxy-3-methylbutanoate + NADP+ <=> 3-Hydroxy-3-methyl-2-oxobutanoic acid + NADPH + H+ (R04440, EC 1.1.1.86). Catalysed by ketol-acid reductoisomerase: ilvC.
- Alternative to steps 2-3: (S)-2-Acetolactate => (R)-2,3-Dihydroxy-3-methylbutanoate. (R)-2,3-Dihydroxy-3-methylbutanoate + NADP+ <=> (S)-2-Acetolactate + NADPH + H+ (R04439, EC 1.1.1.86). Catalysed by ketol-acid reductoisomerase: ilvC.
(4) (R)-2,3-Dihydroxy-3-methylbutanoate <=> 3-Methyl-2-oxobutanoic acid. Reaction R04441.
(5) 3-Methyl-2-oxobutanoic acid <=> L-Valine. L-Valine + 2-Oxoglutarate <=> 3-Methyl-2-oxobutanoic acid + L-Glutamate (R01214, EC 2.6.1.42). Catalysed by branched-chain amino acid aminotransferase: DI487_00315, DI487_02680, DI487_10565.
(6) New starting compound: 2-Oxobutanoate <=> (S)-2-Aceto-2-hydroxybutanoate. Pyruvate + 2-Oxobutanoate <=> (S)-2-Aceto-2-hydroxybutanoate + CO2 (R08648, EC 2.2.1.6). Catalysed by acetolactate synthase I/II/III large subunit: ilvB; acetolactate synthase I/III small subunit: ilvN.
(7) (S)-2-Aceto-2-hydroxybutanoate <=> (R)-3-Hydroxy-3-methyl-2-oxopentanoate (R05069, EC 1.1.1.86). Catalysed by ketol-acid reductoisomerase: ilvC.
(8) (R)-3-Hydroxy-3-methyl-2-oxopentanoate => (R)-2,3-Dihydroxy-3-methylpentanoate. (R)-2,3-Dihydroxy-3-methylpentanoate + NADP+ <=> (R)-3-Hydroxy-3-methyl-2-oxopentanoate + NADPH + H+ (R05068, EC 1.1.1.86). Catalysed by ketol-acid reductoisomerase: ilvC.
(9) (R)-2,3-Dihydroxy-3-methylpentanoate <=> (S)-3-Methyl-2-oxopentanoic acid. Reaction R05070.
(10) (S)-3-Methyl-2-oxopentanoic acid <=> L-Isoleucine. L-Isoleucine + 2-Oxoglutarate <=> (S)-3-Methyl-2-oxopentanoic acid + L-Glutamate (R02199, EC 2.6.1.42). Catalysed by branched-chain amino acid aminotransferase: DI487_00315, DI487_02680, DI487_10565.

Heme biosynthesis, plants and bacteria, glutamate => heme (module M00121, partly present):
(1) L-Glutamate <=> L-Glutamyl-tRNA(Glu). Reaction R05578.
(2) L-Glutamyl-tRNA(Glu) <=> (S)-4-Amino-5-oxopentanoate. L-Glutamyl-tRNA(Glu) + NADPH + H+ <=> (S)-4-Amino-5-oxopentanoate + tRNA(Glu) + NADP+ (R04109, EC 1.2.1.70). Catalysed by glutamyl-tRNA reductase: hemA (DI487_07495).
(3) (S)-4-Amino-5-oxopentanoate <=> 5-Aminolevulinate. 5-Aminolevulinate <=> (S)-4-Amino-5-oxopentanoate (R02272, EC 5.4.3.8). Catalysed by glutamate-1-semialdehyde 2,1-aminomutase: hemL (DI487_10645).
(4) 5-Aminolevulinate <=> Porphobilinogen. 2 5-Aminolevulinate <=> Porphobilinogen + 2 H2O (R00036, EC 4.2.1.24). Catalysed by porphobilinogen synthase: DI487_07550.
(5) Porphobilinogen <=> Hydroxymethylbilane. 4 Porphobilinogen + H2O <=> Hydroxymethylbilane + 4 Ammonia (R00084, EC 2.5.1.61). Catalysed by hydroxymethylbilane synthase: DI487_07500.
(6) Hydroxymethylbilane <=> Uroporphyrinogen III. Hydroxymethylbilane <=> Uroporphyrinogen III + H2O (R03165, EC 4.2.1.75). Catalysed by uroporphyrinogen-III synthase: DI487_07515, DI487_08145.
(7) Uroporphyrinogen III <=> Coproporphyrinogen III. Uroporphyrinogen III <=> Coproporphyrinogen III + 4 CO2 (R03197, EC 4.1.1.37). Catalysed by uroporphyrinogen decarboxylase: hemE (DI487_07520).
(8) Coproporphyrinogen III <=> Protoporphyrinogen IX. Coproporphyrinogen III + Oxygen <=> Protoporphyrinogen IX + 2 CO2 + 2 H2O (R03220, EC 1.3.3.3). Catalysed by coproporphyrinogen III oxidase: DI487_07530. Alternatively: Coproporphyrinogen III + 2 S-Adenosyl-L-methionine <=> Protoporphyrinogen IX + 2 CO2 + 2 L-Methionine + 2 5'-Deoxyadenosine (R06895, EC 1.3.98.3). Catalysed by oxygen-independent coproporphyrinogen III oxidase: hemN (DI487_01110).
(9) Protoporphyrinogen IX <=> Protoporphyrin. Reaction R03222 or R09489 or R12605.
(10) Protoporphyrin <=> Heme. Protoporphyrin + Fe2+ <=> Heme + 2 H+ (R00310, EC 4.98.1.1). Catalysed by protoporphyrin/coproporphyrin ferrochelatase: DI487_07470.

Reductive citrate cycle (Arnon-Buchanan cycle) (module M00173, partly present):
(1) Acetyl-CoA <=> Pyruvate. Reaction R01196 or R10866.
(2) Pyruvate <=> Phosphoenolpyruvate. ATP + Pyruvate + H2O <=> AMP + Phosphoenolpyruvate + Orthophosphate (R00199, EC 2.7.9.2). Catalysed by pyruvate, water dikinase: DI487_15710.
(3) Phosphoenolpyruvate <=> Oxaloacetate. Orthophosphate + Oxaloacetate <=> H2O + Phosphoenolpyruvate + CO2 (R00345, EC 4.1.1.31). Catalysed by phosphoenolpyruvate carboxylase: DI487_06220.
(4) Oxaloacetate <=> (S)-Malate. Reaction R00342 (mdh), as in step 7 of module M00011.
(5) (S)-Malate <=> Fumarate. Reaction R01082 (DI487_07350), as in step 6 of module M00011.
(6) Fumarate <=> Succinate. Reaction R02164 (DI487_06040, DI487_06035), as in step 5 of module M00011.
(7) Succinate <=> Succinyl-CoA. Reaction R00405 (DI487_15080, DI487_01705), as in step 4 of module M00011.
(8) Succinyl-CoA <=> 2-Oxoglutarate. Reaction R01197.
(9) 2-Oxoglutarate <=> Isocitrate. Reaction R00267 (DI487_13135), as in step 3 of module M00010.
(10) Isocitrate <=> cis-Aconitate. Reaction R01900 (DI487_02880, DI487_02875), as in step 2 of module M00010.
(11) cis-Aconitate <=> Citrate. Reaction R01325 (DI487_02880, DI487_02875), as in step 2 of module M00010.
(12) Citrate <=> (3S)-Citryl-CoA. Reaction R01322.
(13) (3S)-Citryl-CoA <=> Oxaloacetate + Acetyl-CoA. Reaction R00354.

Riboflavin biosynthesis, plants and bacteria, GTP => riboflavin/FMN/FAD (module M00125, partly present):
(1) GTP <=> 2,5-Diamino-6-(5-phospho-D-ribosylamino)pyrimidin-4(3H)-one. GTP + 4 H2O <=> Formate + 2,5-Diamino-6-(5-phospho-D-ribosylamino)pyrimidin-4(3H)-one + 2 Orthophosphate (R00425, EC 3.5.4.25). Catalysed by 3,4-dihydroxy 2-butanone 4-phosphate synthase / GTP cyclohydrolase II: ribB (DI487_13005).
(2) 2,5-Diamino-6-(5-phospho-D-ribosylamino)pyrimidin-4(3H)-one <=> 5-Amino-6-(5'-phosphoribosylamino)uracil. 2,5-Diamino-6-(5-phospho-D-ribosylamino)pyrimidin-4(3H)-one + H2O <=> 5-Amino-6-(5'-phosphoribosylamino)uracil + Ammonia (R03459, EC 3.5.4.26). Catalysed by diaminohydroxyphosphoribosylaminopyrimidine deaminase / 5-amino-6-(5-phosphoribosylamino)uracil reductase: ribD (DI487_02795).
(3) 5-Amino-6-(5'-phosphoribosylamino)uracil <=> 5-Amino-6-(5'-phospho-D-ribitylamino)uracil. 5-Amino-6-(5'-phospho-D-ribitylamino)uracil + NADP+ <=> 5-Amino-6-(5'-phosphoribosylamino)uracil + NADPH + H+ (R03458, EC 1.1.1.193). Catalysed by diaminohydroxyphosphoribosylaminopyrimidine deaminase / 5-amino-6-(5-phosphoribosylamino)uracil reductase: ribD.
(4) 5-Amino-6-(5'-phospho-D-ribitylamino)uracil <=> 5-Amino-6-(1-D-ribitylamino)uracil. Reaction R07280.
(5) New starting compound: D-Ribulose 5-phosphate <=> L-3,4-Dihydroxybutan-2-one 4-phosphate. D-Ribulose 5-phosphate <=> L-3,4-Dihydroxybutan-2-one 4-phosphate + Formate (R07281, EC 4.1.99.12). Catalysed by 3,4-dihydroxy 2-butanone 4-phosphate synthase / GTP cyclohydrolase II: ribB.
(6) 5-Amino-6-(1-D-ribitylamino)uracil + L-3,4-Dihydroxybutan-2-one 4-phosphate <=> 6,7-Dimethyl-8-(D-ribityl)lumazine. 5-Amino-6-(1-D-ribitylamino)uracil + L-3,4-Dihydroxybutan-2-one 4-phosphate <=> 6,7-Dimethyl-8-(D-ribityl)lumazine + 2 H2O + Orthophosphate (R04457, EC 2.5.1.78). Catalysed by 6,7-dimethyl-8-ribityllumazine synthase: DI487_10960.
(7) 6,7-Dimethyl-8-(D-ribityl)lumazine <=> Riboflavin. 2 6,7-Dimethyl-8-(D-ribityl)lumazine <=> Riboflavin + 5-Amino-6-(1-D-ribitylamino)uracil (R00066, EC 2.5.1.9). Catalysed by riboflavin synthase: DI487_04805.
(8) Riboflavin <=> FMN. ATP + Riboflavin <=> ADP + FMN (R00549, EC 2.7.1.26). Catalysed by riboflavin kinase / FMN adenylyltransferase: DI487_05940.
(9) FMN <=> FAD. ATP + FMN <=> Diphosphate + FAD (R00161, EC 2.7.7.2). Catalysed by riboflavin kinase / FMN adenylyltransferase: DI487_05940.

Deoxyribonucleotide biosynthesis, ADP/GDP/CDP/UDP => dATP/dGTP/dCTP/dUTP (module M00053, partly present):
(1) ADP <=> dADP. dADP + Thioredoxin disulfide + H2O <=> Thioredoxin + ADP (R02017, EC 1.17.4.1). Catalysed by ribonucleoside-diphosphate reductase alpha chain: DI487_05670, DI487_06505.
(2) dADP <=> dATP. ATP + dADP <=> ADP + dATP (R01137, EC 2.7.4.6). Catalysed by nucleoside-diphosphate kinase: DI487_11620.
(3) New starting compound: GDP <=> dGDP. dGDP + Thioredoxin disulfide + H2O <=> GDP + Thioredoxin (R02019, EC 1.17.4.1). Catalysed by ribonucleoside-diphosphate reductase alpha chain: DI487_05670, DI487_06505.
(4) dGDP <=> dGTP. ATP + dGDP <=> ADP + dGTP (R01857, EC 2.7.4.6). Catalysed by nucleoside-diphosphate kinase: DI487_11620.
(5) New starting compound: CDP <=> dCDP. dCDP + Thioredoxin disulfide + H2O <=> Thioredoxin + CDP (R02024, EC 1.17.4.1). Catalysed by ribonucleoside-diphosphate reductase alpha chain: DI487_05670, DI487_06505.
(6) dCDP <=> dCTP. ATP + dCDP <=> ADP + dCTP (R02326, EC 2.7.4.6). Catalysed by nucleoside-diphosphate kinase: DI487_11620.
(7) New starting compound: UDP <=> dUDP. dUDP + Thioredoxin disulfide + H2O <=> Thioredoxin + UDP (R02018, EC 1.17.4.1). Catalysed by ribonucleoside-diphosphate reductase alpha chain: DI487_05670, DI487_06505.
(8) dUDP <=> dUTP. ATP + dUDP <=> ADP + dUTP (R02331, EC 2.7.4.6). Catalysed by nucleoside-diphosphate kinase: DI487_11620.

Pentose phosphate pathway (Pentose phosphate cycle) (module M00004, partly present):
(1) beta-D-Glucose 6-phosphate <=> D-Glucono-1,5-lactone 6-phosphate. Reaction R02736 or R10907.
(2) D-Glucono-1,5-lactone 6-phosphate <=> 6-Phospho-D-gluconate. D-Glucono-1,5-lactone 6-phosphate + H2O <=> 6-Phospho-D-gluconate (R02035, EC 3.1.1.31). Catalysed by 6-phosphogluconolactonase: DI487_01120.
(3) 6-Phospho-D-gluconate <=> D-Ribulose 5-phosphate. Reaction R01528 or R10221.
(4) D-Ribulose 5-phosphate <=> D-Xylulose 5-phosphate. Reaction R01529 (DI487_09755), as in step 4 of module M00007.
(5) From the product of step 3: D-Ribulose 5-phosphate <=> D-Ribose 5-phosphate. Reaction R01056 (rpiB), as in step 5 of module M00007.
(6) D-Ribose 5-phosphate + D-Xylulose 5-phosphate <=> Sedoheptulose 7-phosphate + D-Glyceraldehyde 3-phosphate. Reaction R01641 (DI487_02255, DI487_02260), as in step 3 of module M00007.
(7) Sedoheptulose 7-phosphate + D-Glyceraldehyde 3-phosphate <=> D-Erythrose 4-phosphate + D-Fructose 6-phosphate. Reaction R08575 (fsa), as in step 2 of module M00007.
(8) D-Erythrose 4-phosphate + D-Xylulose 5-phosphate <=> D-Fructose 6-phosphate + D-Glyceraldehyde 3-phosphate. Reaction R01067 (DI487_02255, DI487_02260), as in step 1 of module M00007.
(9) D-Fructose 6-phosphate <=> alpha-D-Glucose 6-phosphate. alpha-D-Glucose 6-phosphate <=> D-Fructose 6-phosphate (R13199, EC 5.3.1.9). Catalysed by glucose-6-phosphate isomerase: DI487_06290.
(10) alpha-D-Glucose 6-phosphate <=> beta-D-Glucose 6-phosphate (R02739, EC 5.3.1.9). Catalysed by glucose-6-phosphate isomerase: DI487_06290.

Lysine biosynthesis, succinyl-DAP pathway, aspartate => lysine (module M00016, partly present):
(1) L-Aspartate <=> 4-Phospho-L-aspartate. Reaction R00480 (DI487_05715, DI487_04595, DI487_14520), as in step 1 of module M00018.
(2) 4-Phospho-L-aspartate <=> L-Aspartate 4-semialdehyde. Reaction R02291 (DI487_05825), as in step 2 of module M00018.
(3) L-Aspartate 4-semialdehyde <=> (2S,4S)-4-Hydroxy-2,3,4,5-tetrahydrodipicolinate. Reaction R10147.
(4) (2S,4S)-4-Hydroxy-2,3,4,5-tetrahydrodipicolinate <=> 2,3,4,5-Tetrahydrodipicolinate. 2,3,4,5-Tetrahydrodipicolinate + NAD+ + H2O <=> (2S,4S)-4-Hydroxy-2,3,4,5-tetrahydrodipicolinate + NADH + H+ (R04198, EC 1.17.1.8). Catalysed by 4-hydroxy-tetrahydrodipicolinate reductase: dapB (DI487_05475), dapB (DI487_11000). Alternatively: 2,3,4,5-Tetrahydrodipicolinate + NADP+ + H2O <=> (2S,4S)-4-Hydroxy-2,3,4,5-tetrahydrodipicolinate + NADPH + H+ (R04199, EC 1.17.1.8). Catalysed by 4-hydroxy-tetrahydrodipicolinate reductase: dapB.
(5) 2,3,4,5-Tetrahydrodipicolinate <=> N-Succinyl-2-L-amino-6-oxoheptanedioate. Succinyl-CoA + 2,3,4,5-Tetrahydrodipicolinate + H2O <=> CoA + N-Succinyl-2-L-amino-6-oxoheptanedioate (R04365, EC 2.3.1.117). Catalysed by 2,3,4,5-tetrahydropyridine-2,6-dicarboxylate N-succinyltransferase: DI487_01545.
(6) N-Succinyl-2-L-amino-6-oxoheptanedioate <=> N-Succinyl-LL-2,6-diaminoheptanedioate. N-Succinyl-LL-2,6-diaminoheptanedioate + 2-Oxoglutarate <=> N-Succinyl-2-L-amino-6-oxoheptanedioate + L-Glutamate (R04475, EC 2.6.1.17). Catalysed by acetylornithine/N-succinyldiaminopimelate aminotransferase: DI487_01405, DI487_01505.
(7) N-Succinyl-LL-2,6-diaminoheptanedioate <=> LL-2,6-Diaminoheptanedioate. Reaction R02734.
(8) LL-2,6-Diaminoheptanedioate <=> meso-2,6-Diaminoheptanedioate (R02735, EC 5.1.1.7). Catalysed by diaminopimelate epimerase: DI487_02855.
(9) meso-2,6-Diaminoheptanedioate <=> L-Lysine. meso-2,6-Diaminoheptanedioate <=> L-Lysine + CO2 (R00451, EC 4.1.1.20). Catalysed by diaminopimelate decarboxylase: lysA (DI487_01710).

KDO2-lipid A biosynthesis, Raetz pathway, LpxL-LpxM type (module M00060, partly present):
(1) UDP-N-acetyl-alpha-D-glucosamine <=> UDP-3-O-(3-hydroxytetradecanoyl)-N-acetylglucosamine. (3R)-3-Hydroxytetradecanoyl-[acyl-carrier protein] + UDP-N-acetyl-alpha-D-glucosamine <=> Acyl-carrier protein + UDP-3-O-(3-hydroxytetradecanoyl)-N-acetylglucosamine (R04567, EC 2.3.1.129). Catalysed by UDP-N-acetylglucosamine acyltransferase: DI487_15095.
(2) UDP-3-O-(3-hydroxytetradecanoyl)-N-acetylglucosamine <=> UDP-3-O-(3-hydroxytetradecanoyl)-D-glucosamine. UDP-3-O-(3-hydroxytetradecanoyl)-N-acetylglucosamine + H2O <=> UDP-3-O-(3-hydroxytetradecanoyl)-D-glucosamine + Acetate (R04587, EC 3.5.1.108). Catalysed by UDP-3-O-[3-hydroxymyristoyl] N-acetylglucosamine deacetylase / 3-hydroxyacyl-[acyl-carrier-protein] dehydratase: DI487_15100.
(3) UDP-3-O-(3-hydroxytetradecanoyl)-D-glucosamine <=> UDP-2,3-bis(3-hydroxytetradecanoyl)glucosamine. UDP-3-O-(3-hydroxytetradecanoyl)-D-glucosamine + (3R)-3-Hydroxytetradecanoyl-[acyl-carrier protein] <=> UDP-2,3-bis(3-hydroxytetradecanoyl)glucosamine + Acyl-carrier protein (R04550, EC 2.3.1.191). Catalysed by UDP-3-O-[3-hydroxymyristoyl] glucosamine N-acyltransferase: lpxD (DI487_15105).
(4) UDP-2,3-bis(3-hydroxytetradecanoyl)glucosamine <=> Lipid X. UDP-2,3-bis(3-hydroxytetradecanoyl)glucosamine + H2O <=> UMP + Lipid X (R04549, EC 3.6.1.54). Catalysed by UDP-2,3-diacylglucosamine hydrolase: DI487_05775.
(5) UDP-2,3-bis(3-hydroxytetradecanoyl)glucosamine + Lipid X <=> Lipid A disaccharide. UDP-2,3-bis(3-hydroxytetradecanoyl)glucosamine + Lipid X <=> UDP + Lipid A disaccharide (R04606, EC 2.4.1.182). Catalysed by lipid-A-disaccharide synthase: DI487_05610.
(6) Lipid A disaccharide <=> 2,3,2'3'-Tetrakis(3-hydroxytetradecanoyl)-D-glucosaminyl-1,6-beta-D-glucosamine 1,4'-bisphosphate. ATP + Lipid A disaccharide <=> ADP + 2,3,2'3'-Tetrakis(3-hydroxytetradecanoyl)-D-glucosaminyl-1,6-beta-D-glucosamine 1,4'-bisphosphate (R04657, EC 2.7.1.130). Catalysed by tetraacyldisaccharide 4'-kinase: lpxK (DI487_10900).
(7) 2,3,2'3'-Tetrakis(3-hydroxytetradecanoyl)-D-glucosaminyl-1,6-beta-D-glucosamine 1,4'-bisphosphate <=> 3-Deoxy-D-manno-octulosonyl-lipid IV(A). Reaction R04658.
(8) 3-Deoxy-D-manno-octulosonyl-lipid IV(A) <=> KDO2-lipid IVA. Reaction R05074.
(9) KDO2-lipid IVA <=> Lauroyl-KDO2-lipid IV(A). Dodecanoyl-[acyl-carrier protein] + KDO2-lipid IVA <=> Lauroyl-KDO2-lipid IV(A) + Acyl-carrier protein (R05146, EC 2.3.1.241). Catalysed by Kdo2-lipid IVA lauroyltransferase/acyltransferase: DI487_00925.
(10) Lauroyl-KDO2-lipid IV(A) <=> KDO2-lipid A. Reaction R05075.

Methionine biosynthesis, aspartate => homoserine => methionine (module M00017, partly present):
(1) L-Aspartate <=> 4-Phospho-L-aspartate. Reaction R00480 (DI487_05715, DI487_04595, DI487_14520), as in step 1 of module M00018.
(2) 4-Phospho-L-aspartate <=> L-Aspartate 4-semialdehyde. Reaction R02291 (DI487_05825), as in step 2 of module M00018.
(3) L-Aspartate 4-semialdehyde <=> L-Homoserine. Reaction R01773 (DI487_04595, DI487_14520), as in step 3 of module M00018. Alternatively: Reaction R01775 (DI487_04595, DI487_14520), as in step 3 of module M00018.
(4) L-Homoserine <=> O-Succinyl-L-homoserine. Reaction R01777.
(5) O-Succinyl-L-homoserine <=> L-Cystathionine. Reaction R03260.
(6) From the product of step 3: L-Homoserine <=> O-Phospho-L-homoserine. Reaction R01771 (DI487_14515), as in step 4 of module M00018.
(7) O-Phospho-L-homoserine <=> L-Cystathionine. Reaction R13363.
(8) L-Cystathionine <=> L-Homocysteine. L-Cystathionine + H2O <=> L-Homocysteine + Ammonia + Pyruvate (R01286, EC 4.4.1.13). Catalysed by cysteine-S-conjugate beta-lyase: DI487_06380.
(9) L-Homocysteine <=> L-Methionine. 5-Methyltetrahydrofolate + L-Homocysteine <=> Tetrahydrofolate + L-Methionine (R00946, EC 2.1.1.13). Catalysed by 5-methyltetrahydrofolate--homocysteine methyltransferase: DI487_04580, DI487_04585.

De novo pyrimidine biosynthesis, glutamine (+ PRPP) => UMP (module M00051, partly present):
(1) L-Glutamine <=> Carbamoyl phosphate. 2 ATP + L-Glutamine + HCO3- + H2O <=> 2 ADP + Orthophosphate + L-Glutamate + Carbamoyl phosphate (R00575, EC 6.3.5.5). Catalysed by carbamoyl-phosphate synthase large subunit: DI487_02480; carbamoyl-phosphate synthase small subunit: DI487_03825.
(2) Carbamoyl phosphate <=> N-Carbamoyl-L-aspartate. Carbamoyl phosphate + L-Aspartate <=> Orthophosphate + N-Carbamoyl-L-aspartate (R01397, EC 2.1.3.2). Catalysed by aspartate carbamoyltransferase catalytic subunit: DI487_00350.
(3) N-Carbamoyl-L-aspartate <=> (S)-Dihydroorotate. (S)-Dihydroorotate + H2O <=> N-Carbamoyl-L-aspartate (R01993, EC 3.5.2.3). Catalysed by dihydroorotase: DI487_08160, DI487_13065.
(4) (S)-Dihydroorotate <=> Orotate. (S)-Dihydroorotate + Quinone <=> Orotate + Hydroquinone (R01868, EC 1.3.5.2). Catalysed by dihydroorotate dehydrogenase: DI487_13585.
